Biosynthesis of 12-, 14- and 16-membered macrolides in Bacillus cereus VD102
Subsystem of AGORA2 Bacillus cereus VD102, a genome-scale metabolic model of Bacillus cereus VD102, version 2.01. It holds 3 reactions and 2 genes.

- Avermectin B2b aglycone + S-Adenosyl-L-methionine <-> S-Adenosyl-L-homocysteine + Avermectin A2b aglycone + proton in the cytosol. S-Adenosyl-L-methionine: Avermectin B2b aglycone methyltransferase, encoded by WP_000428847.1 or IIK_RS18110.
- Avermectin B1a aglycone + S-Adenosyl-L-methionine <-> S-Adenosyl-L-homocysteine + Avermectin A1a aglycone + proton in the cytosol. S-Adenosyl-L-methionine: Avermectin B1a aglycone methyltransferase, encoded by IIK_RS18110 or WP_000428847.1.
- Avermectin B1b aglycone + S-Adenosyl-L-methionine <-> S-Adenosyl-L-homocysteine + Avermectin A1b aglycone + proton in the cytosol. S-Adenosyl-L-methionine:  Avermectin B1b aglycone methyltransferase, encoded by WP_000428847.1 or IIK_RS18110.

Genes: WP_000428847.1, IIK_RS18110